One subsystem of 525284.18 (emmamglass/Gardnerella_Pangenome), a genome-scale metabolic model of Gardnerella vaginalis ATCC 14019: 4 reactions and 4 genes.
The model file names no subsystems; reactions are grouped by the subsystem or pathway that their identifiers have in BiGG, VMH, KEGG or MetaCyc, so a group may be only a fragment of its pathway.
Gene identifiers with a prefix, such as gvg:HMPREF0421_20919, appear to be sequence matches in KEGG and can belong to other species.

1. R07456
   Pyridoxal phosphate + L-Glutamate -> Glyceraldehyde3-phosphate + D-Ribulose5-phosphate + L-Glutamine  (cytosol)
   Genes: gvg:HMPREF0421_20919 or gvg:HMPREF0421_20920

2. O-Phospho-4-hydroxy-L-threonine phospho-lyase (adding water), EC 4.2.3.1
   4-(Phosphonooxy)-threonine + H2O -> 4-Hydroxy-L-threonine + Phosphate  (cytosol)
   Genes: gvg:HMPREF0421_20865

3. PYRIDOXINE-4-DEHYDROGENASE-RXN, EC 1.1.1.65
   Pyridoxol + NADP <-> Pyridoxal + NADPH + H+  (cytosol)
   Genes: gvg:HMPREF0421_20336

4. pyridoxal-5'-phosphate phosphohydrolase, EC 3.1.3.74
   Pyridoxal phosphate + H2O -> Pyridoxal + Phosphate  (cytosol)

Genes: gvg:HMPREF0421_20919, gvg:HMPREF0421_20920, gvg:HMPREF0421_20865, gvg:HMPREF0421_20336

Subsystem: Vitamin B6 metabolism